Glycolysis/gluconeogenesis in Escherichia coli O104 H4 str C236 11
Subsystem of AGORA2 Escherichia coli O104 H4 str C236 11, a genome-scale metabolic model of Escherichia coli O104 H4 str C236 11, version 2.01. It holds 38 reactions and 71 genes.

reaction | equation | compartment | EC | gene rule | PMID
6-phospho-beta-glucosidase | H2O + Salicin 6-phosphate -> 2-(Hydroxymethyl)phenol + D-Glucose 6-phosphate | cytosol | 3.2.1.86 | WP_000643236.1 or WP_001387034.1 or EUBG_RS07665 or WP_000078722.1 or WP_000110337.1 or WP_000012618.1 or EUBG_RS02865 or EUBG_RS15275 | -
alpha-D-Glucose 6-phosphate ketol-isomerase | D-Glucose 6-phosphate <-> beta-D-glucose 6-phosphate | cytosol | 5.3.1.9 | EUBG_RS01340 or WP_000789986.1 | -
beta-D-Glucose 6-phosphate ketol-isomerase | beta-D-glucose 6-phosphate <-> D-Fructose 6-phosphate | cytosol | 5.3.1.9 | WP_000789986.1 or EUBG_RS01340 | -
Phosphofructokinase | ATP + D-Fructose 6-phosphate -> ADP + D-Fructose 1,6-bisphosphate + H+ | cytosol | 2.7.1.11 | 1048256.3.2426_23.peg or 1048256.3.4942_22.peg | -
Fructose-Bisphosphate Aldolase | D-Fructose 1,6-bisphosphate <-> Dihydroxyacetone phosphate + Glyceraldehyde 3-phosphate | cytosol | 4.1.2.13 | 1048256.3.2911_4.peg or 1048256.3.3757_5.peg | -
Triose-Phosphate Isomerase | Dihydroxyacetone phosphate <-> Glyceraldehyde 3-phosphate | cytosol | 5.3.1.1 | 1048256.3.4945_45.peg | -
Glyceraldehyde-3-Phosphate Dehydrogenase | Glyceraldehyde 3-phosphate + NAD+ + phosphate <-> 3-Phospho-D-glyceroyl phosphate + H+ + NADH | cytosol | 1.2.1.12, 1.2.1.59 | 1048256.3.2014_11.peg | -
Acylphosphatase | 3-Phospho-D-glyceroyl phosphate + H2O -> 3-Phospho-D-glycerate + H+ + phosphate | cytosol | 3.6.1.7 | EUBG_RS18755 | -
Phosphoglycerate Kinase | 3-Phospho-D-glycerate + ATP <-> 3-Phospho-D-glyceroyl phosphate + ADP | cytosol | 2.7.2.3 | 1048256.3.3758_30.peg | -
Diphosphoglyceromutase | 3-Phospho-D-glyceroyl phosphate <-> 2,3-bisphosphonato-D-glycerate(5-) + H+ | cytosol | 5.4.2.4 | EUBG_RS11830 | -
Phosphoglycerate Mutase | D-Glycerate 2-phosphate <-> 3-Phospho-D-glycerate | cytosol | 5.4.2.1, 5.4.2.11, 5.4.2.12 | 1048256.3.1081_33.peg or 1048256.3.323_33.peg | -
Fructose-Bisphosphatase | D-Fructose 1,6-bisphosphate + H2O -> D-Fructose 6-phosphate + phosphate | cytosol | 3.1.3.11 | 1048256.3.126_8.peg or 1048256.3.3767_10.peg or 1048256.3.4951_10.peg | -
Glucose-6-Phosphate Isomerase | D-Glucose 6-phosphate <-> D-Fructose 6-phosphate | cytosol | 5.3.1.9 | 1048256.3.5051_27.peg | -
phosphoglucomutase | beta D-Glucose 1-phosphate <-> beta-D-glucose 6-phosphate | cytosol | 5.4.2.2 | (WP_000775799.1 or EUBG_RS16175) or (EUBG_RS16175 or WP_000775799.1) | -
Phosphoglucomutase | D-Glucose 1-phosphate <-> D-Glucose 6-phosphate | cytosol | 5.4.2.2, 5.4.2.5, 5.4.2.8 | (EUBG_RS20395 or WP_000974363.1) or (WP_000775799.1 or EUBG_RS16175) | -
Salicin 6 phosphate glucohydrolase | H2O + Salicin 6-phosphate -> 2-(Hydroxymethyl)phenol + beta-D-glucose 6-phosphate | cytosol | 3.2.1.86 | EUBG_RS08660 or (EUBG_RS02865 or WP_000012618.1 or WP_000110337.1 or EUBG_RS15275 or WP_001387034.1 or WP_000643236.1 or WP_000078722.1 or EUBG_RS07665) or (WP_000643236.1 or WP_001387034.1 or WP_000078722.1 or EUBG_RS07665 or EUBG_RS02865 or WP_000012618.1 or WP_000110337.1 or EUBG_RS15275) | -
Arbutin 6-phosphate glucohydrolase | Arbutin 6-phosphate + H2O -> D-Glucose 6-phosphate + Hydroquinone | cytosol | 3.2.1.86 | EUBG_RS07665 or WP_000078722.1 or WP_000643236.1 or WP_001387034.1 or EUBG_RS15275 or WP_000110337.1 or EUBG_RS02865 or WP_000012618.1 | -
Arbutin 6-phosphate glucohydrolase | Arbutin 6-phosphate + H2O -> beta-D-glucose 6-phosphate + Hydroquinone | cytosol | 3.2.1.86 | EUBG_RS08660 or (WP_001387034.1 or WP_000643236.1 or EUBG_RS07665 or WP_000078722.1 or WP_000110337.1 or WP_000012618.1 or EUBG_RS02865 or EUBG_RS15275) or (WP_000643236.1 or WP_001387034.1 or EUBG_RS07665 or WP_000078722.1 or WP_000110337.1 or EUBG_RS02865 or WP_000012618.1 or EUBG_RS15275) | -
alpha-D-Hexose 1-phosphate 1,6-phosphomutase | alpha-D-Hexose 1-phosphate <-> alpha-D-Hexose 6-phosphate | cytosol | - | EUBG_RS16175 or WP_000775799.1 | -
alcohol dehydrogenase (ethanol) | Ethanol + NAD+ <-> Acetaldehyde + H+ + NADH | cytosol | 1.1.1.1, 1.1.1.71 | (WP_001386983.1 or WP_000061766.1 or WP_000737352.1 or EUBG_RS16835 or EUBG_RS27780 or EUBG_RS03785 or EUBG_RS02080 or EUBG_RS22025 or EUBG_RS15560 or EUBG_RS24360) or (WP_001386983.1 or WP_000061766.1 or EUBG_RS16835 or WP_000737352.1 or EUBG_RS27780 or EUBG_RS22025 or EUBG_RS02080 or EUBG_RS03785 or EUBG_RS15560 or EUBG_RS24360) | -
Aldehyde Dehydrogenase (Acetaldehyde, NAD) | Acetaldehyde + H2O + NAD+ -> Acetate + 2 H+ + NADH | cytosol | 1.2.1.3, 1.2.1.5 | WP_000115944.1 or EUBG_RS29435 or WP_000183978.1 or WP_000153502.1 or WP_001075711.1 | -
Acetyl Coenzyme A Synthetase | Acetate + ATP + CoA -> Acetyl-CoA + AMP + Diphosphate | cytosol | 6.2.1.1 | EUBG_RS01110 or WP_000078239.1 | -
pyruvate dehydrogenase (dihydrolipoamide) reversible | S-Acetyldihydrolipoamide + CoA <-> Acetyl-CoA + dihydrolipoamide | cytosol | 2.3.1.12 | EUBG_RS23160 | -
pyruvate dehydrogenase (dihydrolipoamide dehydrogenase) | dihydrolipoamide + NAD+ -> H+ + lipoamide + NADH | cytosol | 1.8.1.4 | EUBG_RS23155 or EUBG_RS23155 or EUBG_RS22145 | -
aldehyde dehydrogenase D glyceraldehyde NAD | D-Glyceraldehyde + H2O + NAD+ -> D-glycerate + 2 H+ + NADH | cytosol | - | WP_000183978.1 or EUBG_RS29435 or WP_000115944.1 or WP_001075711.1 or WP_000153502.1 | -
6-phospho-beta-glucosidase | 6-Phospho-beta-D-glucosyl-(1,4)-D-glucose + H2O -> D-Glucose 6-phosphate + D-glucose | cytosol | 3.2.1.86 | (WP_000643236.1 or WP_001387034.1 or WP_000078722.1 or EUBG_RS07665 or WP_000012618.1 or EUBG_RS02865 or WP_000110337.1 or EUBG_RS15275) or (WP_000643236.1 or WP_001387034.1 or WP_000078722.1 or EUBG_RS07665 or WP_000012618.1 or EUBG_RS02865 or WP_000110337.1 or EUBG_RS15275) | -
aldose 1-epimerase (glucose), reversible | beta D-glucose <-> D-glucose | cytosol | 5.1.3.3 | (EUBG_RS02065 or EUBG_RS20105) or EUBG_RS20090 | -
Hexokinase (D-Glucose:ATP) | ATP + D-glucose -> ADP + D-Glucose 6-phosphate + H+ | cytosol | 2.7.1.1, 2.7.1.2 | WP_000170346.1 or EUBG_RS10120 | -
Enolase | D-Glycerate 2-phosphate <-> H2O + Phosphoenolpyruvate | cytosol | 4.2.1.11 | 1048256.3.3596_3.peg | -
Pyruvate Kinase | ADP + H+ + Phosphoenolpyruvate -> ATP + Pyruvate | cytosol | 2.7.1.40 | 1048256.3.2326_36.peg or 1048256.3.2566_36.peg | -
L-Lactate Dehydrogenase | L-lactate + NAD+ <-> H+ + NADH + Pyruvate | cytosol | 1.1.1.27 | EUBG_RS03685 or EUBG_RS03685 | -
phosphoenolpyruvate synthase | ATP + H2O + Pyruvate -> AMP + 2 H+ + Phosphoenolpyruvate + phosphate | cytosol | 2.7.9.2 | WP_000069375.1 or EUBG_RS14210 | -
fructose-1-phosphate kinase | ATP + D-Fructose 1-phosphate -> ADP + D-Fructose 1,6-bisphosphate + H+ | cytosol | 2.7.1.56 | (unknown gene and (WP_000091263.1 or EUBG_RS11260)) or (EUBG_RS20100 or WP_000053415.1) | -
Glucose-1-phosphatase, irreversible | D-Glucose 1-phosphate + H2O -> D-glucose + phosphate | cytosol | - | EUBG_RS18585 | -
glucose-1-phosphate adenylyltransferase | ATP + D-Glucose 1-phosphate + H+ -> ADP alpha-D-glucoside(2-) + Diphosphate | cytosol | 2.7.7.27 | (WP_000253975.1 or EUBG_RS04720) and unknown gene | -
ATPD-glucose 6-phosphotransferase | ATP + beta D-glucose -> ADP + beta-D-glucose 6-phosphate + H+ | cytosol | 2.7.1.1 | EUBG_RS10120 or WP_000170346.1 | -
3-Phospho-D-erythronate hydro-lyase | 3-Phospho-D-erythronate <-> H2O + Phosphoenol-4-deoxy-3-tetrulosonate | cytosol | - | WP_001255609.1 or EUBG_RS10835 | -
Phosphofructokinase | ATP + D-Tagatose 6-phosphate -> ADP + H+ + D-Tagatose 1,6-biphosphate | cytosol | 2.7.1.11 | ((EUBG_RS11260 or WP_000091263.1) and unknown gene) or EUBG_RS01885 or (EUBG_RS20100 or WP_000053415.1) | -

Genes: WP_000643236.1, WP_001387034.1, EUBG_RS07665, WP_000078722.1, WP_000110337.1, WP_000012618.1, EUBG_RS02865, EUBG_RS15275, EUBG_RS08660, EUBG_RS01110, WP_000078239.1, EUBG_RS18755, EUBG_RS16175, WP_000775799.1, WP_001386983.1, WP_000061766.1, WP_000737352.1, EUBG_RS16835, EUBG_RS27780, EUBG_RS03785, EUBG_RS02080, EUBG_RS22025, EUBG_RS15560, EUBG_RS24360, WP_000115944.1, EUBG_RS29435, WP_000183978.1, WP_000153502.1, WP_001075711.1, EUBG_RS11830, 1048256.3.3596_3.peg, 1048256.3.2911_4.peg, 1048256.3.3757_5.peg, 1048256.3.126_8.peg, 1048256.3.3767_10.peg, 1048256.3.4951_10.peg, WP_000091263.1, EUBG_RS11260, EUBG_RS20100, WP_000053415.1, EUBG_RS18585, EUBG_RS01340, WP_000789986.1, EUBG_RS02065, EUBG_RS20105, EUBG_RS20090, 1048256.3.2014_11.peg, WP_000253975.1, EUBG_RS04720, WP_000170346.1, EUBG_RS10120, EUBG_RS03685, EUBG_RS23160, EUBG_RS23155, EUBG_RS22145, WP_001255609.1, EUBG_RS10835, 1048256.3.2426_23.peg, 1048256.3.4942_22.peg, EUBG_RS01885, 1048256.3.5051_27.peg, 1048256.3.3758_30.peg, 1048256.3.1081_33.peg, 1048256.3.323_33.peg, EUBG_RS20395, WP_000974363.1, WP_000069375.1, EUBG_RS14210, 1048256.3.2326_36.peg, 1048256.3.2566_36.peg, 1048256.3.4945_45.peg